One subsystem of Faecimonas_sp017886705_corn_gapFilled_adapted (ParkinsonLab/Chicken_microbiome), a genome-scale metabolic model of an organism or community that the file does not name: 11 reactions and 2 genes.

1. Adenosine:phosphate alpha-D-ribosyltransferase, EC 2.4.2.1
   Phosphate + Adenosine <=> Ribose 1-phosphate + Adenine  (cytosol)
   Genes: k141_213_29433_30143

2. Deoxyadenosine:orthophosphate ribosyltransferase, EC 2.4.2.1
   Phosphate + Deoxyadenosine <=> Adenine + deoxyribose-1-phosphate  (cytosol)
   Genes: k141_213_29433_30143

3. Deoxyguanosine:orthophosphate ribosyltransferase, EC 2.4.2.2, 2.4.2.4
   Phosphate + Deoxyguanosine <=> deoxyribose-1-phosphate + Guanine  (cytosol)
   Genes: k141_213_29433_30143 or k141_214_38400_39578

4. guanosine:phosphate alpha-D-ribosyltransferase, EC 2.4.2.1
   Phosphate + Guanosine <=> Ribose 1-phosphate + Guanine  (cytosol)
   Genes: k141_213_29433_30143

5. inosine:phosphate alpha-D-ribosyltransferase, EC 2.4.2.1
   Phosphate + Inosine <=> Ribose 1-phosphate + HYXN  (cytosol)
   Genes: k141_213_29433_30143

6. Deoxyinosine:orthophosphate ribosyltransferase, EC 2.4.2.2, 2.4.2.4
   Phosphate + Deoxyinosine <=> deoxyribose-1-phosphate + HYXN  (cytosol)
   Genes: k141_213_29433_30143 or k141_214_38400_39578

7. deoxyuridine:orthophosphate 2-deoxy-D-ribosyltransferase, EC 2.4.2.2, 2.4.2.4
   Phosphate + Deoxyuridine <=> Uracil + deoxyribose-1-phosphate  (cytosol)
   Genes: k141_213_29433_30143 or k141_214_38400_39578

8. purine-nucleoside:phosphate ribosyltransferase, EC 2.4.2.1
   Phosphate + Nebularine <=> Ribose 1-phosphate + Purine  (cytosol)
   Genes: k141_213_29433_30143

9. N-Ribosylnicotinamide:orthophosphate ribosyltransferase, EC 2.4.2.1
   Phosphate + N-Ribosylnicotinamide => H+ + Ribose 1-phosphate + Nicotinamide  (cytosol)
   Genes: k141_213_29433_30143

10. Nicotinate D-ribonucleoside:orthophosphate ribosyltransferase, EC 2.4.2.1
   Phosphate + Nicotinate D-ribonucleoside => H+ + Ribose 1-phosphate + Niacin  (cytosol)
   Genes: k141_213_29433_30143

11. Xanthosine:orthophosphate ribosyltransferase, EC 2.4.2.1
   Phosphate + Xanthosine => Ribose 1-phosphate + XAN  (cytosol)
   Genes: k141_213_29433_30143

Subsystem: guanine and guanosine salvage